One subsystem of KBase model GCF_000016165.1, a genome-scale metabolic model of Desulforamulus reducens MI-1: 8 reactions and 8 genes.
The model file names no subsystems; reactions are grouped by the subsystem or pathway that their identifiers have in BiGG, VMH, KEGG or MetaCyc, so a group may be only a fragment of its pathway.

reaction | equation | compartment | EC | gene rule | PMID
ATP:NAD+ 2'-phosphotransferase | ATP + NAD <-> NADP + ADP + H+ | cytosol | 2.7.1.23 | DRED_RS05835 | -
L-aspartate:oxygen oxidoreductase | O2 + L-Aspartate -> H2O2 + H+ + Iminoaspartate | cytosol | 1.4.3.16 | DRED_RS00865 | -
glycerone phosphate:iminosuccinate alkyltransferase (cyclizing) | Glycerone-phosphate + Iminoaspartate -> 2 H2O + Phosphate + Quinolinate | cytosol | 2.5.1.72 | DRED_RS00860 | -
Nicotinate-nucleotide:pyrophosphate phosphoribosyltransferase (carboxylating) | H+ + PRPP + Quinolinate -> CO2 + PPi + Nicotinate ribonucleotide | cytosol | 2.4.2.19 | DRED_RS00870 | -
ATP:nicotinamide-nucleotide adenylyltransferase | ATP + Nicotinate ribonucleotide <-> PPi + Deamido-NAD | cytosol | 2.7.7.1, 2.7.7.18 | DRED_RS13400 | -
Deamido-NAD+:L-glutamine amido-ligase (AMP-forming) | H2O + ATP + L-Glutamine + Deamido-NAD -> NAD + PPi + AMP + L-Glutamate + 2 H+ | cytosol | 6.3.5.1 | DRED_RS07870 | -
deamido-NAD+:ammonia ligase (AMP-forming) | ATP + NH3 + Deamido-NAD -> NAD + PPi + AMP + 2 H+ | cytosol | 6.3.1.5, 6.3.5.1 | DRED_RS08895 and DRED_RS07870 | -
Nicotinate D-ribonucleotide:diphosphate phosphoribosyltransferase | PPi + Nicotinate ribonucleotide <-> PRPP + Niacin | cytosol | 2.4.2.11 | DRED_RS07395 | -

Genes: DRED_RS00860, DRED_RS07870, DRED_RS00870, DRED_RS13400, DRED_RS07395, DRED_RS05835, DRED_RS00865, DRED_RS08895

Subsystem: Nicotinate and nicotinamide metabolism